Caprolactam degradation in Brevibacterium senegalense
Subsystem of 1033736.3 (emmamglass/ProbioticsAndWomensHealth), a genome-scale metabolic model of Brevibacterium senegalense. It holds 4 reactions and 7 genes.
The model file names no subsystems; reactions are grouped by the subsystem or pathway that their identifiers have in BiGG, VMH, KEGG or MetaCyc, so a group may be only a fragment of its pathway.
Identifiers like aalg:AREALGSMS7_04982 are KEGG genes, often of other species, which seem to stand in for this genome's matching genes.

- N-Cyclohexylformamide + H+ ⇌ Cyclohexyl isocyanide + H2O in the cytosol. N-cyclohexylformamide hydro-lyase (EC 4.2.1.103), encoded by aalg:AREALGSMS7_04982 or bmj:BMULJ_02622.
- FADH2 + 5-Carboxy-2-pentenoyl-CoA → Adipyl-CoA + FAD in the cytosol. dicarboxylate acyl-coa dehydrogenase (c6:0) (EC 1.3.99.-), encoded by bri:FDF13_04940.
- 2-Oxepanone + H2O → 6-Hydroxyhexanoate + H+ in the cytosol. epsilon-Caprolactone lactonohydrolase (EC 3.1.1.-, 3.1.1.17), encoded by lmoi:VV02_08280 or lmoi:VV02_16325 or pset:THL1_2258.
- 6-Oxohexanoate + H2O + NADP ⇌ Adipate + NADPH + 2 H+ in the cytosol. 6-Oxohexanoate:NADP oxidoreductase (EC 1.2.1.4, 1.2.1.63), encoded by amd:AMED_5971.

Genes: aalg:AREALGSMS7_04982, bmj:BMULJ_02622, bri:FDF13_04940, lmoi:VV02_08280, lmoi:VV02_16325, pset:THL1_2258, amd:AMED_5971